SRR9206423.asm1 (Gibbons-Lab/2021_microbiome_course_data): PHAs Metabolism
Organism: an organism or community that the file does not name
95 reactions and 3 genes.
The model file names no subsystems; reactions are grouped by the subsystem or pathway that their identifiers have in BiGG, VMH, KEGG or MetaCyc, so a group may be only a fragment of its pathway.

1. 3 Hydroxyacyl ACPCoA Transacylase (3HAACOAT80)
   (R)-3-Hydroxyoctanoyl-[acyl-carrier protein] + CoA ⇌ Acyl carrier protein + (R)-Hydroxyoctanoyl-CoA  (cytosol)

2. 3 hydroxyacyl Coa dehydratase   3R  3 hydroxyoctanoyl CoA (RECOAH3)
   (R)-Hydroxyoctanoyl-CoA ⇌ H2O + Trans-Oct-2-enoyl-CoA  (cytosol)
   Genes: k141_118_59

3. R hydroxy acyl CoA thioesterase  C80 (RHACOAE80)
   (R)-Hydroxyoctanoyl-CoA + H2O → 3 hydroxyoctanoic acid + CoA + H+  (cytosol)

4. R 3 Hydroxyacid Acyl CoA Synthetase  C80 (ACSPHAC80)
   3 hydroxyoctanoic acid + ATP + CoA → (R)-Hydroxyoctanoyl-CoA + AMP + Diphosphate  (cytosol)
   Genes: k141_129_23

5. 3R  3 Hydroxyacyl CoANADP oxidoreductase (RHACOAR80), EC 1.1.1.36
   3-Oxooctanoyl-CoA + H+ + NADPH ⇌ (R)-Hydroxyoctanoyl-CoA + NADP+  (cytosol)
   Genes: k141_35_25

6. R 3 Hydroxyacid Acyl CoA Synthetase  C40 (ACSPHAC40)
   ATP + (R)-3-Hydroxybutanoate + CoA → (R)-3-Hydroxybutyryl-CoA + AMP + Diphosphate  (cytosol)
   Genes: k141_129_23

7. 3R  3 Hydroxyacyl CoANADP oxidoreductase (RHACOAR100), EC 1.1.1.36
   3-Oxodecanoyl-CoA + H+ + NADPH ⇌ (R)-Hydroxydecanoyl-CoA + NADP+  (cytosol)
   Genes: k141_35_25

8. 3 hydroxyacyl Coa dehydratase   3R  3 hydroxydecanoyl CoA (RECOAH4)
   (R)-Hydroxydecanoyl-CoA ⇌ Trans-Dec-2-enoyl-CoA + H2O  (cytosol)
   Genes: k141_118_59

9. R hydroxy acyl CoA thioesterase  C100 (RHACOAE100)
   (R)-Hydroxydecanoyl-CoA + H2O → 3 hydroxydecanoic acid + CoA + H+  (cytosol)

10. R 3 Hydroxyacid Acyl CoA Synthetase  C100 (ACSPHAC100)
   3 hydroxydecanoic acid + ATP + CoA → (R)-Hydroxydecanoyl-CoA + AMP + Diphosphate  (cytosol)
   Genes: k141_129_23

11. 3R  3 Hydroxyacyl CoANADP oxidoreductase (RHACOAR101)
   3 oxo 4Z decenoyl CoA + H+ + NADPH ⇌ 3 Hydroxy 4Z decenoyl CoA + NADP+  (cytosol)
   Genes: k141_35_25

12. 3 hydroxyacyl Coa dehydratase   R  3 hydroxy  4Z  decenyl CoA (RECOAH26)
   3 Hydroxy 4Z decenoyl CoA ⇌ 2 trans 4 cis decadienoyl CoA + H2O  (cytosol)
   Genes: k141_118_59

13. R hydroxy phenyl acyl CoA thioesterase  C101 (RHACOAEP101)
   3 Hydroxy 4Z decenoyl CoA + H2O → 3 Hydroxy 4Z decenic acid + CoA + H+  (cytosol)

14. R 3 Hydroxyacid Acyl CoA Synthetase  C101 (ACSPHAC101)
   3 Hydroxy 4Z decenic acid + ATP + CoA → 3 Hydroxy 4Z decenoyl CoA + AMP + Diphosphate  (cytosol)
   Genes: k141_129_23

15. R  Hydroxyacyl CoANADP oxidoreductase (RHACOAR120)
   3-Oxododecanoyl-CoA + H+ + NADPH ⇌ (R)-3-Hydroxydodecanoyl-CoA + NADP+  (cytosol)
   Genes: k141_35_25

16. 3 hydroxyacyl Coa dehydratase   3R  3 hydroxydodecanoyl CoA (RECOAH5)
   (R)-3-Hydroxydodecanoyl-CoA ⇌ Trans-Dodec-2-enoyl-CoA + H2O  (cytosol)
   Genes: k141_118_59

17. R hydroxy acyl CoA thioesterase  C120 (RHACOAE120)
   (R)-3-Hydroxydodecanoyl-CoA + H2O → 3 Hydroxydodecanoic acid + CoA + H+  (cytosol)

18. R 3 Hydroxyacid Acyl CoA Synthetase  C120 (ACSPHAC120)
   3 Hydroxydodecanoic acid + ATP + CoA → (R)-3-Hydroxydodecanoyl-CoA + AMP + Diphosphate  (cytosol)
   Genes: k141_129_23

19. R  Hydroxyacyl CoANADP oxidoreductase (RHACOAR121d5)
   3 oxo 5Z dodedecenyl CoA + H+ + NADPH ⇌ (R)-Hydroxydodecanoyl-5-en-CoA + NADP+  (cytosol)
   Genes: k141_35_25

20. 3 hydroxyacyl Coa dehydratase   3R  3 hydroxy  5Z  dodedecenyl CoA (RECOAH22)
   (R)-Hydroxydodecanoyl-5-en-CoA ⇌ Trans cis dodedeca 2 5 dienoyl CoA + H2O  (cytosol)
   Genes: k141_118_59

21. R hydroxy acyl CoA thioesterase  C121 (RHACOAE121)
   (R)-Hydroxydodecanoyl-5-en-CoA + H2O → 3 Hydroxydodecanoic 5 en acid + CoA + H+  (cytosol)

22. R 3 Hydroxyacid Acyl CoA Synthetase  C121 (ACSPHAC121)
   3 Hydroxydodecanoic 5 en acid + ATP + CoA → (R)-Hydroxydodecanoyl-5-en-CoA + AMP + Diphosphate  (cytosol)
   Genes: k141_129_23

23. R  Hydroxyacyl CoANADP oxidoreductase (RHACOAR121d6)
   3 oxo 6Z dodedecenyl CoA + H+ + NADPH ⇌ 3 hydroxy 6Z dodedecenyl CoA + NADP+  (cytosol)
   Genes: k141_35_25

24. 3 hydroxyacyl Coa dehydratase   R  3 hydroxy  6Z  dodedecenyl CoA (RECOAH25)
   3 hydroxy 6Z dodedecenyl CoA ⇌ Trans cis dodedec 2 6 dienoyl CoA + H2O  (cytosol)
   Genes: k141_118_59

25. R hydroxy acyl CoA thioesterase  C121d6 (RHACOAE121d6)
   3 hydroxy 6Z dodedecenyl CoA + H2O → 3 Hydroxydodecanoic 6 en acid + CoA + H+  (cytosol)

26. R 3 Hydroxyacid Acyl CoA Synthetase  C121d6 (ACSPHAC121d6)
   3 Hydroxydodecanoic 6 en acid + ATP + CoA → 3 hydroxy 6Z dodedecenyl CoA + AMP + Diphosphate  (cytosol)
   Genes: k141_129_23

27. 3R  3 Hydroxyacyl CoANADP oxidoreductase (RHACOAR140), EC 1.1.1.36
   3-Oxotetradecanoyl-CoA + H+ + NADPH ⇌ (R)-3-hydroxytetradecanoyl-coa + NADP+  (cytosol)
   Genes: k141_35_25

28. 3 hydroxyacyl Coa dehydratase   3R  3 hydroxytetradecanoyl CoA (RECOAH6)
   (R)-3-hydroxytetradecanoyl-coa ⇌ H2O + Trans-Tetradec-2-enoyl-CoA  (cytosol)
   Genes: k141_118_59

29. R hydroxy acyl CoA thioesterase  C140 (RHACOAE140)
   (R)-3-hydroxytetradecanoyl-coa + H2O → 3 Hydroxytetradecanoic acid + CoA + H+  (cytosol)

30. R 3 Hydroxyacid Acyl CoA Synthetase  C140 (ACSPHAC140)
   3 Hydroxytetradecanoic acid + ATP + CoA → (R)-3-hydroxytetradecanoyl-coa + AMP + Diphosphate  (cytosol)
   Genes: k141_129_23

31. R  Hydroxyacyl CoANADP oxidoreductase (RHACOAR141d5)
   3 oxo 5Z tetradecenyl CoA + H+ + NADPH ⇌ 3 hydroxy 5Z tetradecenyl CoA + NADP+  (cytosol)
   Genes: k141_35_25

32. 3 hydroxyacyl Coa dehydratase   3R  3 hydroxy  5Z  tetradecenyl CoA (RECOAH23)
   3 hydroxy 5Z tetradecenyl CoA ⇌ H2O + Trans cis tetradeca 2 5 dienoyl CoA  (cytosol)
   Genes: k141_118_59

33. R hydroxy acyl CoA thioesterase  C141 (RHACOAE141d5)
   3 hydroxy 5Z tetradecenyl CoA + H2O → 3 hydroxy 5Z tetradecenic acid + CoA + H+  (cytosol)

34. R 3 Hydroxyacid Acyl CoA Synthetase  C141 (ACSPHAC141d5)
   3 hydroxy 5Z tetradecenic acid + ATP + CoA → 3 hydroxy 5Z tetradecenyl CoA + AMP + Diphosphate  (cytosol)
   Genes: k141_129_23

35. R  Hydroxyacyl CoANADP oxidoreductase (RHACOAR141d7)
   3 oxo 7Z tetradecenyl CoA + H+ + NADPH ⇌ (R)-3-hydroxy-cis-myristol-7-eoyl-CoA + NADP+  (cytosol)
   Genes: k141_35_25

36. 3 hydroxyacyl Coa dehydratase   3R  3 hydroxy  7Z  tetradecenyl CoA (RECOAH21)
   (R)-3-hydroxy-cis-myristol-7-eoyl-CoA ⇌ H2O + Trans cis tetradeca 2 7 dienoyl CoA  (cytosol)
   Genes: k141_118_59

37. R hydroxy acyl CoA thioesterase  C141 (RHACOAE141)
   (R)-3-hydroxy-cis-myristol-7-eoyl-CoA + H2O → 3 hydroxy cis myristol 7 en + CoA + H+  (cytosol)

38. R 3 Hydroxyacid Acyl CoA Synthetase  C141 (ACSPHAC141)
   3 hydroxy cis myristol 7 en + ATP + CoA → (R)-3-hydroxy-cis-myristol-7-eoyl-CoA + AMP + Diphosphate  (cytosol)
   Genes: k141_129_23

39. R  Hydroxyacyl CoANADP oxidoreductase (RHACOAR142)
   3 oxo 5Z 8Z tetradec dienyl CoA + H+ + NADPH ⇌ 3 hydroxy 5Z 8Z tetradecedienyl CoA + NADP+  (cytosol)
   Genes: k141_35_25

40. 3 hydroxyacyl Coa dehydratase   3R  3 hydroxy 5Z 8Z  tetradecedienyl CoA (RECOAH24)
   3 hydroxy 5Z 8Z tetradecedienyl CoA ⇌ H2O + Trans cis cis tetradec 2 5 8 trienoyl CoA  (cytosol)
   Genes: k141_118_59

41. R hydroxy acyl CoA thioesterase  C142 (RHACOAE142)
   3 hydroxy 5Z 8Z tetradecedienyl CoA + H2O → 3 hydroxy 5Z 8Z tetradecedienic acid + CoA + H+  (cytosol)

42. R 3 Hydroxyacid Acyl CoA Synthetase  C142 (ACSPHAC142)
   3 hydroxy 5Z 8Z tetradecedienic acid + ATP + CoA → 3 hydroxy 5Z 8Z tetradecedienyl CoA + AMP + Diphosphate  (cytosol)
   Genes: k141_129_23

43. 3R  3 Hydroxyacyl CoANADP oxidoreductase (RHACOAR60), EC 1.1.1.36
   3-Oxohexanoyl-CoA + H+ + NADPH ⇌ (R)-Hydroxyhexanoyl-CoA + NADP+  (cytosol)
   Genes: k141_35_25

44. 3 hydroxyacyl Coa dehydratase   3R  3 hydroxyhexanoyl CoA (RECOAH2)
   (R)-Hydroxyhexanoyl-CoA ⇌ H2O + Trans-Hex-2-enoyl-CoA  (cytosol)
   Genes: k141_118_59

45. R hydroxy acyl CoA thioesterase  C60 (RHACOAE60)
   (R)-Hydroxyhexanoyl-CoA + H2O → 3 hydroxyhexanoic acid + CoA + H+  (cytosol)

46. R 3 Hydroxyacid Acyl CoA Synthetase  C60 (ACSPHAC60)
   3 hydroxyhexanoic acid + ATP + CoA → (R)-Hydroxyhexanoyl-CoA + AMP + Diphosphate  (cytosol)
   Genes: k141_129_23

47. 3R  3 Hydroxyacyl CoANADP oxidoreductase (RHACOAR70)
   3 oxoheptanoyl CoA + H+ + NADPH ⇌ 3 Hydroxyheptanoyl CoA + NADP+  (cytosol)
   Genes: k141_35_25

48. 3 hydroxyacyl Coa dehydratase   3R  3 hydroxyheptanoyl CoA (RECOAH9)
   3 Hydroxyheptanoyl CoA ⇌ H2O + Hep 2 enoyl CoA  (cytosol)
   Genes: k141_118_59

49. R hydroxy acyl CoA thioesterase  C70 (RHACOAE70)
   3 Hydroxyheptanoyl CoA + H2O → 3 hydroxyheptanoic acid + CoA + H+  (cytosol)

50. R 3 Hydroxyacid Acyl CoA Synthetase  C70 (ACSPHAC70)
   3 hydroxyheptanoic acid + ATP + CoA → 3 Hydroxyheptanoyl CoA + AMP + Diphosphate  (cytosol)
   Genes: k141_129_23

51. 3R  3 Hydroxyacyl CoANADP oxidoreductase (RHACOAR90)
   3 Oxononanoyl CoA + H+ + NADPH ⇌ 3 Hydroxynonanoyl CoA + NADP+  (cytosol)
   Genes: k141_35_25

52. 3 hydroxyacyl Coa dehydratase   3R  3 hydroxynonanoyl CoA (RECOAH10)
   3 Hydroxynonanoyl CoA ⇌ H2O + Nona 2 enoyl CoA  (cytosol)
   Genes: k141_118_59

53. R hydroxy acyl CoA thioesterase  C90 (RHACOAE90)
   3 Hydroxynonanoyl CoA + H2O → 3 hydroxynonanoic acid + CoA + H+  (cytosol)

54. R 3 Hydroxyacid Acyl CoA Synthetase  C90 (ACSPHAC90)
   3 hydroxynonanoic acid + ATP + CoA → 3 Hydroxynonanoyl CoA + AMP + Diphosphate  (cytosol)
   Genes: k141_129_23

55. R  Hydroxyacyl CoANADP oxidoreductase (RHACOARP100)
   3 Oxophenyldecanoyl CoA + H+ + NADPH ⇌ 3 Hydroxyphenyldecanoyl CoA + NADP+  (cytosol)
   Genes: k141_35_25

56. 3 hydroxyacyl Coa dehydratase   3R  3 hydroxyphenyldecanoyl CoA (RECOAH11)
   3 Hydroxyphenyldecanoyl CoA ⇌ H2O + Phenyl deca 2 enoyl CoA  (cytosol)
   Genes: k141_118_59

57. R hydroxy phenyl acyl CoA thioesterase  Phenyl C100 (RHACOAEP100)
   3 Hydroxyphenyldecanoyl CoA + H2O → 3 Hydroxy 10 phenyldecanoic acid + CoA + H+  (cytosol)

58. R 3 Hydroxyacid Acyl CoA Synthetase  Phenyl C100 (ACSPHACP100)
   3 Hydroxy 10 phenyldecanoic acid + ATP + CoA → 3 Hydroxyphenyldecanoyl CoA + AMP + Diphosphate  (cytosol)
   Genes: k141_129_23

59. R  Hydroxyacyl CoANADP oxidoreductase (RHACOARP40)
   3 Oxophenylbutanoyl CoA + H+ + NADPH ⇌ 3 Hydroxyphenylbutanoyl CoA + NADP+  (cytosol)
   Genes: k141_35_25

60. 3 hydroxyacyl Coa dehydratase   3R  3 hydroxyphenylbutanoyl CoA (RECOAH17)
   3 Hydroxyphenylbutanoyl CoA ⇌ H2O + 4 Phenyl but 2 enoyl CoA  (cytosol)
   Genes: k141_118_59

61. R hydroxy phenyl acyl CoA thioesterase  Phenyl C40 (RHACOAEP40)
   3 Hydroxyphenylbutanoyl CoA + H2O → 3 Hydroxyphenylbutanoic acid + CoA + H+  (cytosol)

62. R 3 Hydroxyacid Acyl CoA Synthetase  Phenyl C40 (ACSPHACP40)
   3 Hydroxyphenylbutanoic acid + ATP + CoA → 3 Hydroxyphenylbutanoyl CoA + AMP + Diphosphate  (cytosol)
   Genes: k141_129_23

63. R  Hydroxyacyl CoANADP oxidoreductase (RHACOARP50)
   3 Oxophenylpentanoyl CoA + H+ + NADPH ⇌ 3 Hydroxyphenylpentanoyl CoA + NADP+  (cytosol)
   Genes: k141_35_25

64. 3 hydroxyacyl Coa dehydratase   3R  3 hydroxyphenylpentanoyl CoA (RECOAH16)
   3 Hydroxyphenylpentanoyl CoA ⇌ H2O + Phenyl pent 2 enoyl CoA  (cytosol)
   Genes: k141_118_59

65. R hydroxy phenyl acyl CoA thioesterase  Phenyl C50 (RHACOAEP50)
   3 Hydroxyphenylpentanoyl CoA + H2O → 3 Hydroxy 5 phenylpentanoic acic + CoA + H+  (cytosol)

66. R 3 Hydroxyacid Acyl CoA Synthetase  Phenyl C50 (ACSPHACP50)
   3 Hydroxy 5 phenylpentanoic acic + ATP + CoA → 3 Hydroxyphenylpentanoyl CoA + AMP + Diphosphate  (cytosol)
   Genes: k141_129_23

67. R  Hydroxyacyl CoANADP oxidoreductase (RHACOARP60)
   3 Oxophenylhexanoyl CoA + H+ + NADPH ⇌ 3 Hydroxyphenylhexanoyl CoA + NADP+  (cytosol)
   Genes: k141_35_25

68. 3 hydroxyacyl Coa dehydratase   3R  3 hydroxyphenylhexanoyl CoA (RECOAH15)
   3 Hydroxyphenylhexanoyl CoA ⇌ H2O + Phenyl hexa 2 enoyl CoA  (cytosol)
   Genes: k141_118_59

69. R hydroxy phenyl acyl CoA thioesterase  Phenyl C60 (RHACOAEP60)
   3 Hydroxyphenylhexanoyl CoA + H2O → 3 Hydroxy 6 phenylhexanoic acid + CoA + H+  (cytosol)

70. R 3 Hydroxyacid Acyl CoA Synthetase  Phenyl C60 (ACSPHACP60)
   3 Hydroxy 6 phenylhexanoic acid + ATP + CoA → 3 Hydroxyphenylhexanoyl CoA + AMP + Diphosphate  (cytosol)
   Genes: k141_129_23

71. R  Hydroxyacyl CoANADP oxidoreductase (RHACOARP70)
   3 Oxophenylheptanoyl CoA + H+ + NADPH ⇌ 3 Hydroxyphenylheptanoyl CoA + NADP+  (cytosol)
   Genes: k141_35_25

72. 3 hydroxyacyl Coa dehydratase   3R  3 hydroxyphenylheptanoyl CoA (RECOAH14)
   3 Hydroxyphenylheptanoyl CoA ⇌ H2O + Phenyl hepta 2 enoyl CoA  (cytosol)
   Genes: k141_118_59

73. R hydroxy phenyl acyl CoA thioesterase  Phenyl C70 (RHACOAEP70)
   3 Hydroxyphenylheptanoyl CoA + H2O → 3 Hydroxy 7 phenylheptanoic acid + CoA + H+  (cytosol)

74. R 3 Hydroxyacid Acyl CoA Synthetase  Phenyl C70 (ACSPHACP70)
   3 Hydroxy 7 phenylheptanoic acid + ATP + CoA → 3 Hydroxyphenylheptanoyl CoA + AMP + Diphosphate  (cytosol)
   Genes: k141_129_23

75. R  Hydroxyacyl CoANADP oxidoreductase (RHACOARP80)
   3 Oxophenyloctanoyl CoA + H+ + NADPH ⇌ 3 Hydroxyphenyloctanoyl CoA + NADP+  (cytosol)
   Genes: k141_35_25

76. 3 hydroxyacyl Coa dehydratase   3R  3 hydroxyphenyloctanoyl CoA (RECOAH13)
   3 Hydroxyphenyloctanoyl CoA ⇌ H2O + Phenyl octa 2 enoyl CoA  (cytosol)
   Genes: k141_118_59

77. R hydroxy phenyl acyl CoA thioesterase  Phenyl C80 (RHACOAEP80)
   3 Hydroxyphenyloctanoyl CoA + H2O → 3 Hydroxy 8 phenyloctanoic acid + CoA + H+  (cytosol)

78. R 3 Hydroxyacid Acyl CoA Synthetase  Phenyl C80 (ACSPHACP80)
   3 Hydroxy 8 phenyloctanoic acid + ATP + CoA → 3 Hydroxyphenyloctanoyl CoA + AMP + Diphosphate  (cytosol)
   Genes: k141_129_23

79. R  Hydroxyacyl CoANADP oxidoreductase (RHACOARP90)
   3 Oxophenylnonanoyl CoA + H+ + NADPH ⇌ 3 Hydroxyphenylnonanoyl CoA + NADP+  (cytosol)
   Genes: k141_35_25

80. 3 hydroxyacyl Coa dehydratase   3R  3 hydroxyphenylnonanoyl CoA (RECOAH12)
   3 Hydroxyphenylnonanoyl CoA ⇌ H2O + Phenyl nona 2 enoyl CoA  (cytosol)
   Genes: k141_118_59

81. R hydroxy phenyl acyl CoA thioesterase  Phenyl C90 (RHACOAEP90)
   3 Hydroxyphenylnonanoyl CoA + H2O → 3 Hydroxy 9 phenylnonanoic acid + CoA + H+  (cytosol)

82. R 3 Hydroxyacid Acyl CoA Synthetase  Phenyl C90 (ACSPHACP90)
   3 Hydroxy 9 phenylnonanoic acid + ATP + CoA → 3 Hydroxyphenylnonanoyl CoA + AMP + Diphosphate  (cytosol)
   Genes: k141_129_23

83. R  Hydroxyacyl CoANADP oxidoreductase (RHACOART60)
   3 Oxo 6 acetylthiohexanoyl CoA + H+ + NADPH ⇌ 3 Hydroxy 6 acetylthiohexanoyl CoA + NADP+  (cytosol)
   Genes: k141_35_25

84. 3 hydroxyacyl Coa dehydratase   3R  3 hydroxy 6 acetylthiohexanoyl CoA (RECOAH19)
   3 Hydroxy 6 acetylthiohexanoyl CoA ⇌ 6 acetylthiohex 2 enoyl CoA + H2O  (cytosol)
   Genes: k141_118_59

85. R hydroxy acetylthio acyl CoA thioesterase  Acetylthio C60 (RHACOAET60)
   3 Hydroxy 6 acetylthiohexanoyl CoA + H2O → 3 Hydroxy 6acetylthiohexanoic acid + CoA + H+  (cytosol)

86. R 3 Hydroxyacid Acyl CoA Synthetase  Acetylthio C60 (ACSPHACT60)
   3 Hydroxy 6acetylthiohexanoic acid + ATP + CoA → 3 Hydroxy 6 acetylthiohexanoyl CoA + AMP + Diphosphate  (cytosol)
   Genes: k141_129_23

87. R 3 Hydroxyacid Acyl CoA Synthetase  C160 (ACSPHAC160)
   3 Hydroxyhexadecanoic acid + ATP + CoA → 3 Hydroxyhexadecanoyl CoA + AMP + Diphosphate  (cytosol)
   Genes: k141_129_23

88. 3 hydroxyacyl Coa dehydratase   3R  3 hydroxyhexadecanoyl CoA (RECOAH7)
   3 Hydroxyhexadecanoyl CoA ⇌ H2O + Trans-Hexadec-2-enoyl-CoA  (cytosol)
   Genes: k141_118_59

89. R hydroxy acyl CoA thioesterase  C160 (RHACOAE160)
   3 Hydroxyhexadecanoyl CoA + H2O → 3 Hydroxyhexadecanoic acid + CoA + H+  (cytosol)

90. R 3 Hydroxyacid Acyl CoA Synthetase  C50 (ACSPHAC50)
   3 Hydroxypentanoic acid + ATP + CoA → 3 Hydroxpypentoyl CoA + AMP + Diphosphate  (cytosol)
   Genes: k141_129_23

91. 3 hydroxyacyl Coa dehydratase   3R  3 hydroxypentanoyl CoA (RECOAH8)
   3 Hydroxpypentoyl CoA ⇌ H2O + Pent-2-enoyl-CoA  (cytosol)
   Genes: k141_118_59

92. R hydroxy acyl CoA thioesterase  C50 (RHACOAE50)
   3 Hydroxpypentoyl CoA + H2O → 3 Hydroxypentanoic acid + CoA + H+  (cytosol)

93. R 3 Hydroxyacid Acyl CoA Synthetase  Acetylthio C40 (ACSPHACT40)
   3 Hydroxy 4 acetylthiobutanoic acid + ATP + CoA → 3 Hydroxy 4 acetylthiobutanyl CoA + AMP + Diphosphate  (cytosol)
   Genes: k141_129_23

94. 3 hydroxyacyl Coa dehydratase   3R  3 hydroxy 4 acetylthiobutanoyl CoA (RECOAH20)
   3 Hydroxy 4 acetylthiobutanyl CoA ⇌ 4 acetylthiobut 2 enoyl CoA + H2O  (cytosol)
   Genes: k141_118_59

95. R hydroxy acetylthio acyl CoA thioesterase  Acetylthio C40 (RHACOAET40)
   3 Hydroxy 4 acetylthiobutanyl CoA + H2O → 3 Hydroxy 4 acetylthiobutanoic acid + CoA + H+  (cytosol)

Genes: k141_129_23, k141_118_59, k141_35_25